Solanum_tuberosum_SEED_model (dengxiao01/model_contorl): Pentose and glucuronate interconversions
Organism: Solanum tuberosum
4 reactions and 7 genes.
The model file names no subsystems; reactions are grouped by the subsystem or pathway that their identifiers have in BiGG, VMH, KEGG or MetaCyc, so a group may be only a fragment of its pathway.

1. UTP:alpha-D-glucose-1-phosphate uridylyltransferase (rxn00213_c0), EC 2.7.7.9
   UTP + Glucose-1-phosphate <=> PPi + UDP-glucose  (cytosol_0)
   Genes: PGSC0003DMT400034699

2. UDP glucose NAD plus 6 oxidoreductase (rxn00211_c0), EC 1.1.1.22
   H2O + 2 NAD + UDP-glucose <=> 2 NADH + 3 H+ + UDPglucuronate  (cytosol_0)
   Genes: PGSC0003DMT400003666 or PGSC0003DMT400083187 or PGSC0003DMT400064712 or PGSC0003DMT400087395

3. UTP:1-phospho-alpha-D-glucuronate uridylyltransferase (rxn01005_c0), EC 2.7.7.44
   UTP + 1-Phospho-alpha-D-glucuronate <=> PPi + UDPglucuronate  (cytosol_0)
   Genes: PGSC0003DMT400059264

4. ATP:D-glucuronate 1-phosphotransferase (rxn15209_c0), EC 2.7.1.43
   ATP + beta-D-Glucuronic acid => ADP + H+ + 1-Phospho-alpha-D-glucuronate  (cytosol_0)
   Genes: PGSC0003DMT400032832